One subsystem of AGORA2 Salmonella enterica subsp enterica serovar Mbandaka str 2009K 0807, a genome-scale metabolic model of Salmonella enterica subsp enterica serovar Mbandaka str 2009K 0807, version 2.01: 20 reactions and 39 genes.

reaction | equation | compartment | EC | gene rule | PMID
aspartate kinase, irreversible | L-aspartate + ATP => 4-Phospho-L-aspartate + ADP | cytosol | - | 1235459.3.1325.peg or 1235459.3.3074.peg or 1235459.3.3347.peg | -
aspartate-semialdehyde dehydrogenase | L-Aspartate 4-semialdehyde + NADP+ + phosphate <=> 4-Phospho-L-aspartate + H+ + NADPH | cytosol | 1.2.1.11 | 1235459.3.2482_2.peg | -
Choline sulfate sulfohydrolase | Choline sulfate + H2O => Choline + H+ + sulfate | cytosol | 3.1.6.6 | SEEM1958_RS19990 | -
choline dehydrogenase | Choline + NAD+ => betaine aldehyde + H+ + NADH | cytosol | 1.1.1.-, 1.1.1.1 | WP_000864928.1 or SEEM1958_RS12550 or WP_023219551.1 or SEEM1958_RS20980 or WP_017465462.1 or SEEM1958_RS10105 or SEEM1958_RS11525 or SEEM1958_RS16060 or WP_000152566.1 | -
homoserine dehydrogenase (NADH) | L-homoserine + NAD+ <=> L-Aspartate 4-semialdehyde + H+ + NADH | cytosol | 1.1.1.3 | 1235459.3.3074_1.peg or 1235459.3.3347_1.peg | -
homoserine dehydrogenase (NADPH) | L-homoserine + NADP+ <=> L-Aspartate 4-semialdehyde + H+ + NADPH | cytosol | 1.1.1.3 | 1235459.3.3074.peg or 1235459.3.3347.peg | -
homoserine kinase | ATP + L-homoserine => ADP + H+ + O-phosphonato-L-homoserine(2-) | cytosol | 2.7.1.39 | 1235459.3.3075_6.peg | -
Threonine Synthase | H2O + O-phosphonato-L-homoserine(2-) => phosphate + L-threonine | cytosol | 4.2.3.1 | 1235459.3.3076.peg | -
Threonine aldolase | L-threonine => Acetaldehyde + Glycine | cytosol | - | 1235459.3.10.peg | -
glycine-cleavage complex | Glycine + H+ + Lipoylprotein => S-Aminomethyldihydrolipoylprotein + CO2 | cytosol | 1.4.4.2 | SEEM1958_RS04515 | -
glycine cleavage complex | S-Aminomethyldihydrolipoylprotein + 5,6,7,8-Tetrahydrofolate => Dihydrolipolprotein + 5,10-Methylenetetrahydrofolate + Ammonium | cytosol | 2.1.2.10 | (SEEM1958_RS04505 and SEEM1958_RS04510) or (SEEM1958_RS07090 or WP_001028589.1) | -
glycine-cleavage complex | Dihydrolipolprotein + NAD+ => H+ + Lipoylprotein + NADH | cytosol | 1.8.1.4 | (SEEM1958_RS04510 and SEEM1958_RS04515) or unknown genes and SEEM1958_RS04510) | -
Glycine Hydroxymethyltransferase, Reversible | L-serine + 5,6,7,8-Tetrahydrofolate <=> Glycine + H2O + 5,10-Methylenetetrahydrofolate | cytosol | 2.1.2.1 | 1235459.3.4308.peg | -
glycine C-acetyltransferase irreversible | Acetyl-CoA + Glycine => L-2-amino-3-oxobutanoic acid + CoA | cytosol | - | 1235459.3.4334_4.peg | -
L-threonine dehydrogenase | NAD+ + L-threonine => L-2-amino-3-oxobutanoic acid + H+ + NADH | cytosol | 1.1.1.103 | 1235459.3.4335.peg | -
L-Threonine Deaminase | L-threonine => 2-Oxobutanoate + Ammonium | cytosol | 4.3.1.19 | 1235459.3.2091_2.peg or 1235459.3.4685_3.peg or 1235459.3.77_1.peg | -
O-carbamoyl-L-serine ammonia-lyase (decarboxylating; pyruvate-forming) | H2O + H+ + O-Carbamoyl-L-serine <=> CO2 + 2 Ammonium + Pyruvate | cytosol | - | WP_023219189.1 or WP_023219394.1 or WP_021000519.1 | -
Phosphoserine Transaminase | 3-phosphonatooxypyruvate(3-) + L-glutamate => 2-Oxoglutarate + O-Phospho-L-serine | cytosol | 2.6.1.52 | 1235459.3.50_2.peg | -
Phosphoserine Phosphatase (L-Serine) | H2O + O-Phospho-L-serine => phosphate + L-serine | cytosol | 3.1.3.3 | 1235459.3.3051_4.peg or 1235459.3.3052_4.peg or 1235459.3.3825_4.peg | -
d_Serine deaminase | D-serine => Ammonium + Pyruvate | cytosol | 4.3.1.18 | WP_023217888.1 or SEEM1958_RS00195 | -

Subsystem: Glycine, serine, alanine, and threonine metabolism